Fatty acid oxidation in Listeria monocytogenes
Subsystem of Listeria_monocytogenes_SLCC_2378 (opencobra/cobratoolbox), a genome-scale metabolic model of Listeria monocytogenes. It holds 8 reactions and 4 genes.

- Acetyl-CoA + Butanoyl-CoA <=> 3-Oxohexanoyl-CoA + CoA in the cytosol. acetyl-CoA C-acyltransferase (butanoyl-CoA) (r) (EC 2.3.1.16, 2.3.1.9), encoded by 879088.6.peg.1435 or 879088.6.peg.1435.
- Acetyl-CoA + Hexanoyl-CoA (n-C6:0CoA) <=> 3-Oxooctanoyl-CoA + CoA in the cytosol. acetyl-CoA C-acyltransferase (hexanoyl-CoA) (r) (EC 2.3.1.9), encoded by 879088.6.peg.1435.
- Acetyl-CoA + Octanoyl-CoA (n-C8:0CoA) <=> 3-Oxodecanoyl-CoA + CoA in the cytosol. acetyl-CoA C-acyltransferase (octanoyl-CoA) (r) (EC 2.3.1.16, 2.3.1.9), encoded by 879088.6.peg.1435.
- Acetyl-CoA + Decanoyl-CoA (n-C10:0CoA) <=> 3-Oxododecanoyl-CoA + CoA in the cytosol. acetyl-CoA C-acyltransferase (decanoyl-CoA) (r) (EC 2.3.1.9), encoded by 879088.6.peg.1435.
- Acetyl-CoA + Dodecanoyl-CoA (n-C12:0CoA) <=> 3-Oxotetradecanoyl-CoA + CoA in the cytosol. acetyl-CoA C-acyltransferase (dodecanoyl-CoA) (r) (EC 2.3.1.16, 2.3.1.9), encoded by 879088.6.peg.1435.
- Acetyl-CoA + Tetradecanoyl-CoA (n-C14:0CoA) <=> 3-oxopalmitoyl-CoA(4-) + CoA in the cytosol. acetyl-CoA C-acyltransferase (tetradecanoyl-CoA) (r) (EC 2.3.1.155, 2.3.1.16, 2.3.1.9), encoded by 879088.6.peg.1435.
- acyl carrier protein + Acetyl-CoA <=> Acetyl-ACP + CoA in the cytosol. Acetyl Coenzyme A Acp Transacylase (EC 2.3.1.-, 2.3.1.179, 2.3.1.180), encoded by 879088.6.peg.2236 and 879088.6.peg.2235.
- acyl carrier protein + Malonyl-CoA <=> CoA + Malonyl-[acyl-carrier protein] in the cytosol. Malonyl Coenzyme A-Acp Transacylase (EC 2.3.1.-, 2.3.1.0, 2.3.1.39), encoded by 879088.6.peg.1833.

Genes: 879088.6.peg.1435, 879088.6.peg.2236, 879088.6.peg.2235, 879088.6.peg.1833